One subsystem of EMBL GEMs Lachnospira multipara ATCC 19207, a genome-scale metabolic model of Lachnospira multipara ATCC 19207: 80 reactions and 66 genes.
The model file names no subsystems; reactions are grouped by the subsystem or pathway that their identifiers have in BiGG, VMH, KEGG or MetaCyc, so a group may be only a fragment of its pathway.

1. 3-hydroxycinnamate hydroxylase, EC 1.14.13.127
   3-hydroxycinnamic acid + H+ + Nicotinamide adenine dinucleotide - reduced + O2 => 2,3-dihydroxicinnamic acid + H2O + Nicotinamide adenine dinucleotide  (cytosol)

2. 2,3-dihydroxycinnamate 1,2-dioxygenase, EC 1.13.11.16
   2,3-dihydroxicinnamic acid + O2 => H+ + 2-hydroxy-6-ketononatrienedioate  (cytosol)

3. 2-hydroxy-6-ketononotrienedioate hydrolase, EC 3.7.1.14
   H2O + 2-hydroxy-6-ketononatrienedioate => Fumarate + H+ + 2-Oxopent-4-enoate  (cytosol)

4. 2-oxopent-4-enoate hydratase, EC 4.2.1.80
   H2O + 2-Oxopent-4-enoate => 4-Hydroxy-2-oxopentanoate  (cytosol)

5. 4-hydroxy-2-oxopentanoate aldolase, EC 4.1.3.39
   4-Hydroxy-2-oxopentanoate => Acetaldehyde + Pyruvate  (cytosol)
   Genes: WP_081669412.1

6. Methylisocitrate lyase, EC 4.1.3.30
   Methylisocitrate <=> Pyruvate + Succinate  (cytosol)

7. 5-dehydro-D-gluconate reductase, EC 1.1.1.69
   5-Dehydro-D-gluconate + H+ + Nicotinamide adenine dinucleotide phosphate - reduced <=> D-Gluconate + Nicotinamide adenine dinucleotide phosphate  (cytosol)
   Genes: WP_027430688.1

8. Gluconokinase, EC 2.7.1.12
   ATP + D-Gluconate => 6-Phospho-D-gluconate + ADP + H+  (cytosol)

9. Arbutin 6-phosphate glucohydrolase, EC 3.2.1.86
   Arbutin 6-phosphate + H2O => D-Glucose 6-phosphate + Hydroquinone  (cytosol)
   Genes: WP_027430460.1 or WP_034245855.1

10. Phosphoglucomutase, EC 5.4.2.5
   D-Glucose 1-phosphate <=> D-Glucose 6-phosphate  (cytosol)
   Genes: WP_027430442.1 or WP_027430607.1 or WP_027430918.1 or WP_027431911.1

11. Alcohol dehydrogenase (glycerol), EC 1.1.1.72
   D-Glyceraldehyde + H+ + Nicotinamide adenine dinucleotide - reduced <=> Glycerol + Nicotinamide adenine dinucleotide  (cytosol)
   Genes: WP_027431431.1 and WP_034245375.1

12. Glycerol kinase, EC 2.7.1.30
   ATP + Glycerol => ADP + Glycerol 3-phosphate + H+  (cytosol)
   Genes: WP_027431885.1

13. Glycerol-3-phosphate dehydrogenase (NADP), EC 1.1.1.94
   Glycerol 3-phosphate + Nicotinamide adenine dinucleotide phosphate <=> Dihydroxyacetone phosphate + H+ + Nicotinamide adenine dinucleotide phosphate - reduced  (cytosol)
   Genes: WP_027430740.1

14. Rhamnulose-1-phosphate aldolase, EC 4.1.2.19
   L-Rhamnulose 1-phosphate <=> Dihydroxyacetone phosphate + L-Lactaldehyde  (cytosol)
   Genes: WP_034245394.1

15. Tagatose-bisphosphate aldolase, EC 4.1.2.40
   D-Tagatose 1,6-biphosphate <=> Dihydroxyacetone phosphate + Glyceraldehyde 3-phosphate  (cytosol)

16. Lactaldehyde dehydrogenase, EC 1.2.1.22
   H2O + L-Lactaldehyde + Nicotinamide adenine dinucleotide => 2 H+ + L-Lactate + Nicotinamide adenine dinucleotide - reduced  (cytosol)

17. Lacaldehyde reductase (S-propane-1,2-diol forming), EC 1.1.1.77
   H+ + L-Lactaldehyde + Nicotinamide adenine dinucleotide - reduced <=> (S)-Propane-1,2-diol + Nicotinamide adenine dinucleotide  (cytosol)
   Genes: WP_027431623.1

18. Glycerol-3-phosphatase, EC 3.1.3.21
   Glycerol 3-phosphate + H2O => Glycerol + Phosphate  (cytosol)
   Genes: WP_027430462.1 or WP_034245353.1

19. Alcohol dehydrogenase (butanol), EC 1.1.1, 1.1.1.-
   Nicotinamide adenine dinucleotide + Butanol <=> Butanal + H+ + Nicotinamide adenine dinucleotide - reduced  (cytosol)
   Genes: WP_027431097.1

20. Altronate hydrolase, EC 4.2.1.7
   D-Altronate => 2-Dehydro-3-deoxy-D-gluconate + H2O  (cytosol)
   Genes: WP_027431787.1

21. 2-dehydro-3-deoxygluconokinase, EC 2.7.1.45
   2-Dehydro-3-deoxy-D-gluconate + ATP => 2-Dehydro-3-deoxy-D-gluconate 6-phosphate + ADP + H+  (cytosol)
   Genes: WP_027431227.1

22. N-acetyl-D-mannosamine kinase, EC 2.7.1.60
   N-Acetyl-D-mannosamine + ATP => N-Acetyl-D-mannosamine 6-phosphate + ADP + H+  (cytosol)
   Genes: WP_027431036.1

23. N-acetylmannosamine 6-phosphate epimerase, EC 5.1.3.9
   N-Acetyl-D-mannosamine 6-phosphate <=> N-Acetyl-D-glucosamine 6-phosphate  (cytosol)

24. N-acetylglucosamine-6-phosphate deacetylase, EC 3.5.1.25
   N-Acetyl-D-glucosamine 6-phosphate + H2O => Acetate + D-Glucosamine 6-phosphate  (cytosol)

25. L-fucose isomerase, EC 5.3.1.3
   D Arabinose <=> D-Ribulose  (cytosol)
   Genes: WP_027430781.1

26. 6-phospho-beta-glucosidase
   H2O + 6pgg c => D-Glucose 6-phosphate + D-Glucose  (cytosol)
   Genes: WP_034245855.1

27. Xylose isomerase, EC 5.3.1.5
   D-Glucose <=> D-Fructose  (cytosol)
   Genes: WP_027431549.1

28. Hexokinase (D-fructose:ATP), EC 2.7.1.4
   ATP + D-Fructose => ADP + D-Fructose 6-phosphate + H+  (cytosol)
   Genes: WP_027430452.1

29. D-fructose 6-phosphate phosphatase
   D-Fructose 6-phosphate + H2O => D-Fructose + Phosphate  (cytosol)
   Genes: WP_027430462.1 or WP_034245353.1

30. Mannose-6-phosphate isomerase, EC 5.3.1.8
   D-Mannose 6-phosphate <=> D-Fructose 6-phosphate  (cytosol)
   Genes: WP_027431958.1

31. 3,5-cyclic-nucleotide phosphodiesterase
   H2O + Cyclic diguanosine monophosphate => H+ + 5-Phosphoguanylyl(3->5)guanosine  (cytosol)
   Genes: WP_027430374.1 or WP_027431041.1 or WP_027431096.1 or WP_027431547.1 or WP_027431575.1 or WP_027432077.1 or WP_051195299.1 or WP_051195443.1 or WP_051195498.1 or WP_051195521.1

32. Beta-fructofuranosidase, EC 3.2.1.26
   H2O + Sucrose 6-phosphate => D-Fructose + D-Glucose 6-phosphate  (cytosol)
   Genes: WP_051195315.1

33. Fructose-1-phosphate kinase, EC 2.7.1.56
   ATP + D-Fructose 1-phosphate => ADP + D-Fructose 1,6-bisphosphate + H+  (cytosol)
   Genes: WP_027431270.1

34. A-galactosidase (melibiose), EC 3.2.1.22
   H2O + Melibiose => D-Galactose + D-Glucose  (cytosol)
   Genes: WP_027430619.1 or WP_027430755.1

35. Galactokinase, EC 2.7.1.6
   ATP + D-Galactose <=> ADP + Alpha-D-Galactose 1-phosphate + H+  (cytosol)
   Genes: WP_027430620.1

36. UDPglucose--hexose-1-phosphate uridylyltransferase, EC 2.7.7.12
   Alpha-D-Galactose 1-phosphate + UDPglucose <=> D-Glucose 1-phosphate + UDPgalactose  (cytosol)

37. UDPglucose 4-epimerase, EC 5.1.3.2
   UDPglucose <=> UDPgalactose  (cytosol)
   Genes: WP_027430919.1 or WP_027432067.1

38. Galactitol-1-phosphate dehydrogenase, EC 1.1.1.251, 1.1.1.
   Galactitol 1-phosphate + Nicotinamide adenine dinucleotide <=> H+ + Nicotinamide adenine dinucleotide - reduced + D-Tagatose 6-phosphate  (cytosol)

39. Phosphofructokinase, EC 2.7.1.56
   ATP + D-Tagatose 6-phosphate => ADP + H+ + D-Tagatose 1,6-biphosphate  (cytosol)
   Genes: WP_027431747.1

40. Glucuronate isomerase (D-glucuronate), EC 5.3.1.12
   D-Glucuronate <=> D-Fructuronate  (cytosol)
   Genes: WP_027431785.1

41. Mannonate oxidoreductase, EC 1.1.1.57
   D-Mannonate + Nicotinamide adenine dinucleotide <=> D-Fructuronate + H+ + Nicotinamide adenine dinucleotide - reduced  (cytosol)

42. Glucuronate isomerase (D-galacturonate), EC 5.3.1.12
   D-Galacturonate <=> D-Tagaturonate  (cytosol)
   Genes: WP_027431785.1

43. Tagaturonate reductase, EC 1.1.1.58
   D-Altronate + Nicotinamide adenine dinucleotide <=> H+ + Nicotinamide adenine dinucleotide - reduced + D-Tagaturonate  (cytosol)
   Genes: WP_027431786.1

44. Hydroxypyruvate reductase (NADH), EC 1.1.1.81
   H+ + Hydroxypyruvate + Nicotinamide adenine dinucleotide - reduced => (R)-Glycerate + Nicotinamide adenine dinucleotide  (cytosol)
   Genes: WP_027431458.1

45. Ketoinositol reductase
   Myo-Inositol + Nicotinamide adenine dinucleotide phosphate <=> H+ + Nicotinamide adenine dinucleotide phosphate - reduced + 2-Inosose  (cytosol)
   Genes: WP_027431635.1

46. B-galactosidase, EC 3.2.1.23
   H2O + Lactose => D-Galactose + D-Glucose  (cytosol)
   Genes: WP_034245131.1

47. Methylmalonyl-CoA decarboxylase, EC 4.1.1.9
   H+ + (S)-Methylmalonyl-CoA => CO2 + Propanoyl-CoA  (cytosol)

48. 2-methylcitrate synthase, EC 2.3.3.5
   H2O + Oxaloacetate + Propanoyl-CoA => 2-Methylcitrate + Coenzyme A + H+  (cytosol)
   Genes: WP_027432191.1

49. Pyruvate synthase
   2-Oxobutanoate + Coenzyme A + Ferredoxin (oxidized form 4:2) <=> CO2 + H+ + Propanoyl-CoA + Ferredoxin (reduced form 4:2)  (cytosol)

50. Phosphate acetyltransferase, EC 2.3.1.8
   Phosphate + Propanoyl-CoA => Coenzyme A + Propanoyl phosphate  (cytosol)
   Genes: WP_027430711.1

51. Propionate kinase, EC 2.7.2.15
   ADP + Propanoyl phosphate <=> ATP + Propionate (n-C3:0)  (cytosol)
   Genes: WP_027430712.1

52. Acetate-CoA ligase (ADP-forming), EC 6.2.1.13
   ATP + Coenzyme A + Propionate (n-C3:0) => ADP + Phosphate + Propanoyl-CoA  (cytosol)

53. D-mannonate hydrolyase, EC 4.2.1.8
   D-Mannonate => 2-Dehydro-3-deoxy-D-gluconate + H2O  (cytosol)
   Genes: WP_027431061.1

54. 2-Oxobutanoate formate lyase, EC 2.3.1.54
   2-Oxobutanoate + Coenzyme A => Formate + Propanoyl-CoA  (cytosol)
   Genes: WP_027431220.1 or (WP_027431220.1 and WP_027431639.1)

55. Phosphoglycolate phosphatase, EC 3.1.3.18
   2-Phosphoglycolate + H2O => Glycolate + Phosphate  (cytosol)
   Genes: WP_027430419.1 or WP_027430442.1 or WP_027431622.1 or WP_081669441.1

56. Glycolate oxidase
   Glycolate + Menaquinone 8 => Glyoxylate + Menaquinol 8  (cytosol)

57. Glycolate oxidase
   2-Demethylmenaquinone 8 + Glycolate => 2-Demethylmenaquinol 8 + Glyoxylate  (cytosol)

58. Phosphomannomutase, EC 5.4.2.8
   D-Mannose 1-phosphate <=> D-Mannose 6-phosphate  (cytosol)
   Genes: WP_027430221.1

59. Mannose 6-phosphate phosphatase
   H2O + D-Mannose 6-phosphate => D-Mannose + Phosphate  (cytosol)
   Genes: WP_027430462.1 or WP_034245353.1

60. Hexokinase (D-mannose:ATP), EC 2.7.1.7
   ATP + D-Mannose => ADP + H+ + D-Mannose 6-phosphate  (cytosol)

61. Phosphopentomutase, EC 5.4.2, 5.4.2.2, 5.4.2.7
   Alpha-D-Ribose 1-phosphate <=> Alpha-D-Ribose 5-phosphate  (cytosol)
   Genes: WP_027430685.1

62. Ribose 5-phosphate phosphatase
   H2O + Alpha-D-Ribose 5-phosphate => Phosphate + D-Ribose  (cytosol)
   Genes: WP_027430462.1 or WP_034245353.1

63. Ribokinase, EC 2.7.1.15
   ATP + D-Ribose => ADP + H+ + Alpha-D-Ribose 5-phosphate  (cytosol)

64. Phosphopentomutase 2 (deoxyribose), EC 5.4.2.7
   2-Deoxy-D-ribose 1-phosphate <=> 2-Deoxy-D-ribose 5-phosphate  (cytosol)
   Genes: WP_027430685.1

65. Deoxyribose-phosphate aldolase, EC 4.1.2.4
   2-Deoxy-D-ribose 5-phosphate => Acetaldehyde + Glyceraldehyde 3-phosphate  (cytosol)
   Genes: WP_027431861.1

66. L-rhamnose isomerase, EC 5.3.1.14
   L-Rhamnose <=> L-Rhamnulose  (cytosol)
   Genes: WP_081669398.1

67. Rhamnulokinase, EC 2.7.1.5
   ATP + L-Rhamnulose => ADP + H+ + L-Rhamnulose 1-phosphate  (cytosol)
   Genes: WP_081669397.1

68. Sucrose hydrolyzing enzyme, EC 3.2.1.48
   H2O + Sucrose => D-Fructose + D-Glucose  (cytosol)
   Genes: WP_027431303.1 or WP_051195315.1

69. Trehalose-6-phosphate hydrolase, EC 3.2.1.93
   H2O + Alpha,alpha'-Trehalose 6-phosphate => D-Glucose 6-phosphate + D-Glucose  (cytosol)
   Genes: WP_027431303.1

70. Xylose isomerase, EC 5.3.1.5
   D-Xylose <=> D-Xylulose  (cytosol)
   Genes: WP_027431549.1

71. Xylulokinase, EC 2.7.1.17
   ATP + D-Xylulose => ADP + H+ + D-Xylulose 5-phosphate  (cytosol)
   Genes: WP_027431154.1

72. Amylomaltase (maltotriose), EC 2.4.1.25
   Maltose + Maltotriose => D-Glucose + Maltotetraose  (cytosol)
   Genes: WP_027432182.1

73. Amylomaltase (maltotetraose), EC 2.4.1.25
   Maltose + Maltotetraose => D-Glucose + Maltopentaose  (cytosol)
   Genes: WP_027432182.1

74. Amylomaltase (maltopentaose), EC 2.4.1.25
   Maltose + Maltopentaose => D-Glucose + Maltohexaose  (cytosol)
   Genes: WP_027432182.1

75. Amylomaltase (maltohexaose), EC 2.4.1.25
   Maltose + Maltohexaose => D-Glucose + Maltoheptaose  (cytosol)
   Genes: WP_027432182.1

76. Maltodextrin glucosidase (maltoheptaose), EC 3.2.1.20
   H2O + Maltoheptaose => D-Glucose + Maltohexaose  (cytosol)
   Genes: WP_027430950.1 or WP_027431303.1 or WP_051195399.1

77. Maltodextrin glucosidase (maltohexaose), EC 3.2.1.20
   H2O + Maltohexaose => D-Glucose + Maltopentaose  (cytosol)
   Genes: WP_027430950.1 or WP_027431303.1 or WP_051195399.1

78. Maltodextrin glucosidase (maltopentaose), EC 3.2.1.74
   H2O + Maltopentaose => D-Glucose + Maltotetraose  (cytosol)
   Genes: WP_027430950.1 or WP_027431303.1 or WP_051195399.1

79. Maltodextrin glucosidase (maltotetraose)
   H2O + Maltotetraose => D-Glucose + Maltotriose  (cytosol)
   Genes: WP_027430950.1 or WP_027431303.1 or WP_051195399.1

80. Maltodextrin glucosidase (maltotriose), EC 3.2.1.20
   H2O + Maltotriose => D-Glucose + Maltose  (cytosol)
   Genes: WP_027430950.1 or WP_027431303.1 or WP_051195399.1

Subsystem: Alternate Carbon Metabolism